Propanoate metabolism in Homo sapiens
Subsystem of blankName (saracardoso/Metabolic_Models), a genome-scale metabolic model of Homo sapiens. It holds 21 reactions and 45 genes.

reaction | equation | compartment | EC | gene rule | PMID
MAR00153 | ATP + CoA + propanoate => AMP + PPi + propanoyl-CoA | cytosol | 6.2.1.17, 6.2.1.1, 3.1.2.2 | ACSS3 or ACSS2 or ACSS1 | 11013297, 11013297, 10843999, 11150295, 1924964, 2009071, 7341659 Closed in the default model.
MAR04331 | AMP + H+ + propanoyl-CoA => CoA + propinol adenylate | cytosol | 6.2.1.17, 6.2.1.1 | ACSS3 or ACSS2 or ACSS1 | 10843999, 1924964, 2009071, 2884217, 7341659 Closed in the default model.
MAR08078 | H2O + OAA + propanoyl-CoA => 2-methylcitrate + CoA + H+ | cytosol | - | - | -
MAR03800 | 2-oxobutyrate + CoA + NAD+ => CO2 + NADH + propanoyl-CoA | mitochondria | 1.2.7.2 | BCKDHB and DLD and DBT and BCKDHA | 2649080, 283398, 3718468, 9381974
MAR03212 | FAD + propanoyl-CoA => acrylyl-CoA + FADH2 | mitochondria | 1.3.99.3 | ACAD10 or ACADM or ACADS or ACAD8 or ACAD9 or ACADSB or ACAD11 | - Closed in the default model.
MAR03797 | AMP + PPi + propanoyl-CoA => ATP + CoA + propanoate | mitochondria | 6.2.1.17 | ACSS3 or ACSS2 or ACSS1 | 10843999, 11150295, 1924964, 2009071, 7341659 Closed in the default model.
MAR04460 | ATP + H+ + propanoate => PPi + propinol adenylate | mitochondria | 6.2.1.1, 6.2.1.17 | ACSS3 or ACSS2 or ACSS1 | 10843999, 1924964, 2009071, 2884217, 7341659 Closed in the default model.
MAR11486: Formation of 2-Methyl-3-Oxo-Valeryl Coa | 2 propanoyl-CoA <=> CoA + 2-Methyl-3-Oxo-Valeryl Coenzyme A | mitochondria | 2.3.1.9 | ACAT1 | -
MAR11487: Formation of 2-Methyl-3-Oxo-Valerate | H2O + 2-Methyl-3-Oxo-Valeryl Coenzyme A => CoA + H+ + 2-Methyl-3-Oxo-Valerate | mitochondria | - | - | -
MAR04105 | H+ + malonyl-CoA => acetyl-CoA + CO2 | cytosol | 4.1.1.9 | MLYCD | 101148, 10455107, 15003260, 4180063, 4731972, 5578610, 9869665
MAR04106 | H+ + malonyl-CoA => acetyl-CoA + CO2 | mitochondria | 4.1.1.9 | MLYCD | 101148, 10455107, 15003260, 4180063, 4731972, 5578610, 9869665
MAR04107 | H+ + malonyl-CoA => acetyl-CoA + CO2 | peroxisome | 4.1.1.9 | MLYCD | 101148, 10455107, 15003260, 4180063, 4731972, 5578610, 9869665
MAR04459 | ATP + H+ + propanoate => PPi + propinol adenylate | cytosol | 6.2.1.1, 6.2.1.17 | ACSS3 or ACSS2 or ACSS1 | 10843999, 1924964, 2009071, 2884217, 7341659 Closed in the default model.
MAR04464 | acetoacetate + H+ => acetone + CO2 | mitochondria | 4.1.1.4 | - | 4076528, 4624981, 963888
MAR04741 | 3-hydroxypropionyl-CoA + H2O => CoA + H+ + hydracrylate | mitochondria | 3.1.2.4 | HIBCH | 10989434, 8188708, 8824301
MAR04497 | hydracrylate + NAD+ => 3-oxopropanoate + H+ + NADH | mitochondria | 1.1.1.59 | DHCR24 | 13672942
MAR04282 | 3-oxopropanoate + CoA + NAD+ => acetyl-CoA + CO2 + NADH | mitochondria | 1.2.1.18, 1.2.1.27 | ALDH6A1 | 10989432, 1527093, 2768248, 4285894
MAR09803 | 2 H+ + malonyl-CoA + NADPH => H2O + NADP+ + 3-oxopropionyl-CoA | mitochondria | - | - | - Closed in the default model.
MAR09804 | 3-hydroxypropionyl-CoA + NADP+ => H+ + NADPH + 3-oxopropionyl-CoA | mitochondria | 1.1.1.- | HSD17B14 or HSD3B7 or DHRS2 or HTATIP2 or RDH10 or MDH1B or RDH12 or CBR4 or CTBP1 or RDH13 or BDH2 or HSD11B1L or SDR9C7 or SDR16C5 or HSD11B2 or SDR42E2 or SDR42E1 or WWOX or AKR1C1 or ADH5 or AKR1B10 or HSD17B11 or AKR1C4 or HSD17B8 or AKR1B15 or RDH14 | - Closed in the default model.
MAR11394: Acetate Coenzyme A Ligase (ADP-Forming) | ATP + CoA + propanoate => ADP + Pi + propanoyl-CoA | cytosol | 6.2.1.13 | ACSS2 | 10843999 Closed in the default model.
MAR11489: Formation of 2-Methyl-3-Hydroxy-Valerate | H+ + NADH + 2-Methyl-3-Oxo-Valerate <=> NAD+ + 2-Methyl-3-Hydroxy-Valerate | cytosol | - | - | -